AGORA2 Escherichia coli P0304816 6: Butanoate metabolism
Organism: Escherichia coli P0304816 6
9 reactions and 8 genes.

reaction | equation | compartment | EC | gene rule | PMID
3HBCOAE: (S)-3-Hydroxybutanoyl-coa[c] 3-epimerase | (S)-3-hydroxybutanoyl-CoA(4-) ⇌ (R)-3-hydroxybutanoyl-CoA(4-) | cytosol | 5.1.2.3 | ECP03048166_RS22875 or ECP03048166_RS14855 | -
ACACCTr: Acetyl-CoA:acetoacetyl-CoA transferase, reversible | Acetoacetyl-CoA + Acetate ⇌ Acetoacetate + Acetyl-CoA | cytosol | 2.8.3.8 | ECP03048166_RS11310 and ECP03048166_RS11310 | -
BDH: (R)-3-Hydroxybutanoate:NAD+ oxidoreductase | (R)-3-hydroxybutyrate + NAD+ ⇌ Acetoacetate + H+ + NADH | cytosol | 1.1.1.30 | ECP03048166_RS16805 | -
BUTCTr: Acetyl-CoA:butyrate-CoA transferase, reversible | Acetate + Butanoyl-CoA ⇌ Acetyl-CoA + Butyrate | cytosol | 2.8.3.8 | ECP03048166_RS11310 and ECP03048166_RS11310 | -
GLUTCOADH2: glutaryl-CoA dehydrogenase | FAD + glutaryl-CoA(5-) + H+ → crotonoyl-CoA(4-) + CO2 + FADH2 | cytosol | 1.3.8.6 | - | -
ACOAD1: acyl-CoA dehydrogenase (butanoyl-CoA) | crotonoyl-CoA(4-) + H+ + NADH ⇌ Butanoyl-CoA + NAD+ | cytosol | 1.3.8.1 | ECP03048166_RS03545 | -
MALDDH: malate decarboxylating oxidoreductase (decarboxylating) | D-Malate + NAD+ → CO2 + NADH + Pyruvate | cytosol | 1.1.1.83 | ECP03048166_RS12160 and ECP03048166_RS12160 | -
SSALxr: succinate-semialdehyde dehydrogenase (NAD), reversible | H2O + NAD+ + Succinic semialdehyde ⇌ 2 H+ + NADH + Succinate | cytosol | 1.2.1.16, 1.2.1.24 | ECP03048166_RS21050 | -
SSALyr: succinate-semialdehyde dehydrogenase (NADP), reversible | H2O + NADP+ + Succinic semialdehyde ⇌ 2 H+ + NADPH + Succinate | cytosol | 1.2.1.16 | ECP03048166_RS16425 | -

Genes: ECP03048166_RS22875, ECP03048166_RS14855, ECP03048166_RS11310, ECP03048166_RS03545, ECP03048166_RS16805, ECP03048166_RS12160, ECP03048166_RS21050, ECP03048166_RS16425